Generated by homology with MetaCyc database (JunGeng/Microbiota-D3): partial TCA cycle (obligate autotrophs)
Organism: Phocaeicola plebeius DSM 17135
6 reactions and 7 genes.

1. fumarase;fumarate hydratase;fumarase C;fumarase A;fumarase B, EC 4.2.1.2
   (S)-malate ⇌ fumarate + H2O  (system)
   Genes: BACPLE_RS00395
   Rhea 12463; KEGG R01082

2. glutamate dehydrogenase 1 (NADP-dependent);glutamate dehydrogenase 2 (NADP-dependent);glutamate dehydrogenase (NADP-dependent);L-glutamate:NADP+ oxidoreductase (deaminating), EC 1.4.1.4
   L-glutamate + NADP+ + H2O ⇌ 2-oxoglutarate + ammonium + NADPH + H+  (system)
   Genes: gdhA or BACPLE_RS09240 or BACPLE_RS17215
   Rhea 11615; KEGG R00248

3. aspartate aminotransferase;aspartate transaminase, EC 2.6.1.1
   2-oxoglutarate + L-aspartate ⇌ L-glutamate + oxaloacetate  (system)
   Genes: BACPLE_RS00150
   Rhea 21827; KEGG R00355

4. citrate synthase, EC 2.3.3.16, 2.3.3.1
   acetyl-CoA + oxaloacetate + H2O → citrate + CoA + H+  (system)
   Genes: BACPLE_RS09395
   Rhea 16846; KEGG R00351

5. citrate hydro-lyase;citrate dehydratase;citrate hydro-lyase (cis-aconitate-forming);aconitase;aconitate hydratase;Cytoplasmic aconitate hydratase
   citrate ⇌ cis-aconitate + H2O  (system)
   Genes: BACPLE_RS09385
   Rhea 10231; KEGG R01325

6. D-threo-isocitrate hydro-lyase (cis-aconitate-forming);aconitate hydratase;aconitase
   cis-aconitate + H2O ⇌ D-threo-isocitrate  (system)
   Genes: BACPLE_RS09385
   Rhea 22147; KEGG R01900

Genes: gdhA, BACPLE_RS09240, BACPLE_RS17215, BACPLE_RS00395, BACPLE_RS09395, BACPLE_RS09385, BACPLE_RS00150